iCTH741 (maranasgroup/iCTH669): Glycine and Serine Metabolism
Organism: an organism or community that the file does not name
4 reactions and 5 genes.
The model file names no subsystems; reactions are grouped by the subsystem or pathway that their identifiers have in BiGG, VMH, KEGG or MetaCyc, so a group may be only a fragment of its pathway.

reaction | equation | compartment | EC | gene rule | PMID
Glycine C-acetyltransferase | Acetyl CoA c + Glycine_c <=> L 2 Amino acetoacetate c + CoA_c | cytosol | 2.3.1.29 | CLO1313_RS11210_CDS_1 [CLO1313_RS11210] | -
Glycine hydroxymethyltransferase, reversible | Glycine_c + H2O_c + 5 10 Methylenetetrahydrofolate c <=> L Serine c + Tetrahydrofolate_c | cytosol | 2.1.2.1 | CLO1313_RS05865_CDS_1 [CLO1313_RS05865] | -
Glycerate kinase | ATP_c + Glycerate_c => 2 Phospho D glycerate c + ADP_c + H plus c | cytosol | 2.7.1.31, 2.7.1.- | CLO1313_RS11965_CDS_1 [CLO1313_RS11965] | -
Homoserine dehydrogenase  NADH   irreversible | L Aspartate4 semialdehyde c + H plus c + NADH_c => L Homoserine c + NAD_c | cytosol | 1.1.1.3 | CLO1313_RS09815_CDS_1 [CLO1313_RS09815] or CLO1313_RS04475_CDS_1 [CLO1313_RS04475] | -

Genes: CLO1313_RS11210_CDS_1, CLO1313_RS05865_CDS_1, CLO1313_RS09815_CDS_1, CLO1313_RS04475_CDS_1, CLO1313_RS11965_CDS_1